Glutamate metabolism in an organism or community that the file does not name
Subsystem of SsalmonicidaATCC50377 (maureencarey/paradigm), a genome-scale metabolic model of an organism or community that the file does not name. It holds 5 reactions and 3 genes.
The model file names no subsystems; reactions are grouped by the subsystem or pathway that their identifiers have in BiGG, VMH, KEGG or MetaCyc, so a group may be only a fragment of its pathway.

1. Glutamate synthase (NADPH), EC 1.4.1.13
   2-Oxoglutarate + L-Glutamine + H+ + Nicotinamide adenine dinucleotide phosphate - reduced → 2 L-Glutamate + Nicotinamide adenine dinucleotide phosphate  (cytosol)
   Genes: SS50377_15333-t26_1-p1 or SS50377_19044-t26_1-p1

2. Glutamate dehydrogenase  NAD, EC 1.4.1.2, 1.4.1.4, 1.4.1.3
   L-Glutamate + H2O + Nicotinamide adenine dinucleotide → 2-Oxoglutarate + H+ + Nicotinamide adenine dinucleotide - reduced + Ammonium  (cytosol)
   Genes: SS50377_18177-t26_1-p1

3. GLUS F420
   2-Oxoglutarate + Coenzyme ferredoxin 420-2 (reduced) + L-Glutamine → Coenzyme ferredoxin 420-2 (oxidized) + 2 L-Glutamate  (cytosol)
   Genes: SS50377_19044-t26_1-p1

4. Glutamate dehydrogenase (NADP), EC 1.4.1.13, 1.4.1.4, 1.4.1.3
   L-Glutamate + H2O + Nicotinamide adenine dinucleotide phosphate → 2-Oxoglutarate + H+ + Nicotinamide adenine dinucleotide phosphate - reduced + Ammonium  (cytosol)
   Genes: SS50377_18177-t26_1-p1

5. Glutamate synthase  NADH2, EC 1.4.1.14
   2-Oxoglutarate + L-Glutamine + H+ + Nicotinamide adenine dinucleotide - reduced → 2 L-Glutamate + Nicotinamide adenine dinucleotide  (cytosol)